# Cardiolipin Biosynthesis CL(16:0/i-18:0/a-21:0/24:0) (SMP0283305)

Organism: Mus musculus
Category: Metabolite Pathway / Metabolic

## Summary
Cardiolipin (CL) is an important component of the inner mitochondrial membrane where it constitutes about 20% of the total lipid composition. It is essential for the optimal function of numerous enzymes that are involved in mitochondrial energy metabolism (Wikipedia). Cardiolipin biosynthesis occurs mainly in the mitochondria, but there also exists an alternative synthesis route for CDP-diacylglycerol that takes place in the endoplasmic reticulum. This second route may supplement this pathway. All membrane-localized enzymes are coloured dark green in the image. First, dihydroxyacetone phosphate (or glycerone phosphate) from glycolysis is used by the cytosolic enzyme glycerol-3-phosphate dehydrogenase [NAD(+)] to synthesize sn-glycerol 3-phosphate. Second, the mitochondrial outer membrane enzyme glycerol-3-phosphate acyltransferase esterifies an acyl-group to the sn-1 position of sn-glycerol 3-phosphate to form 1-acyl-sn-glycerol 3-phosphate (lysophosphatidic acid or LPA). Third, the enzyme 1-acyl-sn-glycerol-3-phosphate acyltransferase converts LPA into phosphatidic acid (PA or 1,2-diacyl-sn-glycerol 3-phosphate) by esterifying an acyl-group to the sn-2 position of the glycerol backbone. PA is then transferred to the inner mitochondrial membrane to continue cardiolipin synthesis. Fourth, magnesium-dependent phosphatidate cytidylyltransferase catalyzes the conversion of PA into CDP-diacylglycerol. Fifth, CDP-diacylglycerol--glycerol-3-phosphate 3-phosphatidyltransferase synthesizes phosphatidylglycerophosphate (PGP). Sixth, phosphatidylglycerophosphatase and protein-tyrosine phosphatase dephosphorylates PGP to form phosphatidylglycerol (PG). Last, cardiolipin synthase catalyzes the synthesis of cardiolipin by transferring a phosphatidyl group from a second CDP-diacylglycerol to PG. It requires a divalent metal cation cofactor.

## References
PMID 3027100, PMID 3755721, PMID 3015943, PMID 1721057, PMID 16682971, PMID 16141072